Starch and sucrose metabolism in an organism or community that the file does not name
Subsystem of CL_bin_8_pep (JianfengLiu1/Biohydrogen_GEMs_iMeta), a genome-scale metabolic model of an organism or community that the file does not name. It holds 3 reactions and 2 genes.
The model file names no subsystems; reactions are grouped by the subsystem or pathway that their identifiers have in BiGG, VMH, KEGG or MetaCyc, so a group may be only a fragment of its pathway.

1. Alpha glucosidase, EC 3.2.1.20
   H2O + Maltose => 2 D-Glucose  (cytosol)
   Genes: CL_bin_8_GM001150

2. 1 4 alpha glucan branching enzyme  glyg4n   bglyg4n
   Glycogen 4 units linear glucan => Branching glycogen 4 units  (cytosol)
   Genes: CL_bin_8_GM001149

3. Glycogen debranching enzyme  bglyg4n   glyg4n
   Branching glycogen 4 units => Glycogen 4 units linear glucan  (cytosol)

Genes: CL_bin_8_GM001149, CL_bin_8_GM001150